One subsystem of AGORA2 Staphylococcus aureus M1016, a genome-scale metabolic model of Staphylococcus aureus M1016, version 2.01: 6 reactions and 6 genes.

reaction | equation | compartment | EC | gene rule | PMID
D-Fructose 1-Phosphate D-Glyceraldehyde-3-Phosphate-Lyase | D-Fructose 1-phosphate <=> Dihydroxyacetone phosphate + D-Glyceraldehyde | cytosol | 4.1.2.13 | U57_RS12345 | -
Hexokinase (D-Mannose:ATP) | ATP + D-Mannose => ADP + H+ + D-Mannose 6-phosphate | cytosol | 2.7.1.1, 2.7.1.7 | - | -
Mannose-6-Phosphate Isomerase | D-Mannose 6-phosphate <=> D-Fructose 6-phosphate | cytosol | 5.3.1.8 | U57_RS14885 or U57_RS12435 | -
mannitol-1-phosphate 5-dehydrogenase | D-Mannitol 1-phosphate + NAD+ <=> D-Fructose 6-phosphate + H+ + NADH | cytosol | 1.1.1.17 | U57_RS12490 | -
Phosphomannomutase | D-Mannose 1-phosphate <=> D-Mannose 6-phosphate | cytosol | 5.4.2.8 | U57_RS14135 | -
Hexokinase (D-Fructose:ATP) | ATP + D-Fructose => ADP + D-Fructose 6-phosphate + H+ | cytosol | 2.7.1.1, 2.7.1.4 | U57_RS11905 | -

Genes: U57_RS12345, U57_RS11905, U57_RS12490, U57_RS14885, U57_RS12435, U57_RS14135

Subsystem: Fructose and mannose metabolism